One subsystem of modelFixedFinal (cristalzucsd/RhodopseudomonasPalustris), a genome-scale metabolic model of an organism or community that the file does not name: 8 reactions and 9 genes.
The model file names no subsystems; reactions are grouped by the subsystem or pathway that their identifiers have in BiGG, VMH, KEGG or MetaCyc, so a group may be only a fragment of its pathway.

- L-Aspartate + 2-Oxoglutarate <=> L-Glutamate + Oxaloacetate in the unknownCompartment4. Aspartate transaminase (EC 2.6.1.1), encoded by RPE_RS04520 or RPE_RS04610 or RPE_RS09160.
- L-Alanine + 2-Oxoglutarate <=> Pyruvate + L-Glutamate in the unknownCompartment4. L-alanine transaminase (EC 2.6.1.2), encoded by RPE_RS14765 or RPE_RS20865.
- H2O + L-Glutamine + ATP + L-Aspartyl-tRNA(Asn) <=> Phosphate + ADP + H+ + L-Glutamate + L-Asparaginyl-tRNA(Asn) in the unknownCompartment4. Aspartyl-tRNA(Asn) amidotransferase (EC 6.3.5.6), no gene assigned.
- L-Aspartate + H2O + L-Glutamine + ATP <=> H+ + AMP + L-Glutamate + Diphosphate + L-Asparagine in the unknownCompartment4. Asparagine synthase (glutamine-hydrolysing) (EC 6.3.5.4), encoded by RPE_RS02905.
- L-Aspartate + ATP + Ammonium <=> H+ + AMP + Diphosphate + L-Asparagine in the unknownCompartment4. Asparagine synthase (EC 6.3.1.1, 6.3.5.4), encoded by RPE_RS02905.
- L-Alanine <=> D-Alanine in the unknownCompartment4. Alanine racemase (EC 5.1.1.1), encoded by RPE_RS16715.
- L-Aspartate => Fumarate + Ammonium in the unknownCompartment4. L-aspartase (EC 4.3.1.1), encoded by RPE_RS10750.
- O2 + L-Aspartate + H2O => Oxaloacetate + Ammonium + Hydrogen peroxide in the unknownCompartment4. L-aspartate oxidase (EC 1.4.3.16, 1.4.3.2), encoded by RPE_RS21995.

Subsystem: Alanine and Aspartate Metabolism